# Metabolic pathways - Pandoraea pnomenusa DSM 16536 (part 5 of 9)
KEGG pathway ppnm01100
Organism: Pandoraea pnomenusa DSM 16536 (Prokaryotes > Bacteria > Betaproteobacteria > Pandoraea)
Genes are placed on KEGG's reference pathway by orthology. The organism may not use every step.

Pimeloyl-ACP biosynthesis, BioC-BioH pathway, malonyl-ACP => pimeloyl-ACP (module M00572, partly present):
4. 3-Hydroxyglutaryl-[acp] methyl ester <=> Enoylglutaryl-[acp] methyl ester. 3-Hydroxyglutaryl-[acp] methyl ester <=> Enoylglutaryl-[acp] methyl ester + H2O (R10117, EC 4.2.1.59). Catalysed by 3-hydroxyacyl-[acyl-carrier-protein] dehydratase: fabZ.
5. Enoylglutaryl-[acp] methyl ester <=> Glutaryl-[acp] methyl ester. Reaction R10118. No gene is listed for this step.
6. Glutaryl-[acp] methyl ester <=> 3-Ketopimeloyl-[acp] methyl ester. Glutaryl-[acp] methyl ester + Malonyl-[acyl-carrier protein] <=> 3-Ketopimeloyl-[acp] methyl ester + CO2 + Acyl-carrier protein (R10119, EC 2.3.1.179). Catalysed by 3-oxoacyl-[acyl-carrier-protein] synthase II: LV28_09855.
7. 3-Ketopimeloyl-[acp] methyl ester <=> 3-Hydroxypimeloyl-[acp] methyl ester. 3-Ketopimeloyl-[acp] methyl ester + NADPH + H+ <=> 3-Hydroxypimeloyl-[acp] methyl ester + NADP+ (R10120, EC 1.1.1.100). Catalysed by 3-oxoacyl-[acyl-carrier protein] reductase: LV28_00355, fabG, LV28_05315, LV28_08390, LV28_08965, LV28_09480, LV28_12065.
8. 3-Hydroxypimeloyl-[acp] methyl ester <=> Enoylpimeloyl-[acp] methyl ester. 3-Hydroxypimeloyl-[acp] methyl ester <=> Enoylpimeloyl-[acp] methyl ester + H2O (R10121, EC 4.2.1.59). Catalysed by 3-hydroxyacyl-[acyl-carrier-protein] dehydratase: fabZ.
9. Enoylpimeloyl-[acp] methyl ester <=> Pimeloyl-[acyl-carrier protein] methyl ester. Reaction R10122. No gene is listed for this step.
10. Pimeloyl-[acyl-carrier protein] methyl ester <=> Pimeloyl-[acyl-carrier protein]. Reaction R09725. No gene is listed for this step.

Phenylacetate degradation, phenylaxetate => acetyl-CoA/succinyl-CoA (module M00878, partly present):
1. Phenylacetic acid <=> Phenylacetyl-CoA. ATP + Phenylacetic acid + CoA <=> AMP + Diphosphate + Phenylacetyl-CoA (R02539, EC 6.2.1.30). Catalysed by phenylacetate-CoA ligase: LV28_11590.
2. Phenylacetyl-CoA <=> 2-(1,2-Epoxy-1,2-dihydrophenyl)acetyl-CoA. Phenylacetyl-CoA + Oxygen + NADPH + H+ <=> 2-(1,2-Epoxy-1,2-dihydrophenyl)acetyl-CoA + H2O + NADP+ (R09838, EC 1.14.13.149). Catalysed by ring-1,2-phenylacetyl-CoA epoxidase subunit PaaA: LV28_13220; ring-1,2-phenylacetyl-CoA epoxidase subunit PaaB: LV28_13225; ring-1,2-phenylacetyl-CoA epoxidase subunit PaaC: LV28_13230; ring-1,2-phenylacetyl-CoA epoxidase subunit PaaD: LV28_13235; ring-1,2-phenylacetyl-CoA epoxidase subunit PaaE: LV28_13240.
3. 2-(1,2-Epoxy-1,2-dihydrophenyl)acetyl-CoA <=> 2-Oxepin-2(3H)-ylideneacetyl-CoA (R09837, EC 5.3.3.18). Catalysed by 2-(1,2-epoxy-1,2-dihydrophenyl)acetyl-CoA isomerase: LV28_11580.
4. 2-Oxepin-2(3H)-ylideneacetyl-CoA <=> 3-Oxo-5,6-dehydrosuberyl-CoA semialdehyde. Reaction R09836. No gene is listed for this step.
5. 3-Oxo-5,6-dehydrosuberyl-CoA semialdehyde <=> 3-Oxo-5,6-dehydrosuberyl-CoA. Reaction R09820. No gene is listed for this step.
6. 3-Oxo-5,6-dehydrosuberyl-CoA <=> 5-Carboxy-2-pentenoyl-CoA. 3-Oxo-5,6-dehydrosuberyl-CoA + CoA <=> 5-Carboxy-2-pentenoyl-CoA + Acetyl-CoA (R09839, EC 2.3.1.223). Catalysed by 2-(1,2-epoxy-1,2-dihydrophenyl)acetyl-CoA isomerase: LV28_11580.
7. 5-Carboxy-2-pentenoyl-CoA <=> (3S)-3-Hydroxyadipyl-CoA. 5-Carboxy-2-pentenoyl-CoA + H2O <=> (3S)-3-Hydroxyadipyl-CoA (R06942, EC 4.2.1.17). Catalysed by enoyl-CoA hydratase: LV28_11565.
8. (3S)-3-Hydroxyadipyl-CoA <=> 3-Oxoadipyl-CoA. (3S)-3-Hydroxyadipyl-CoA + NAD+ <=> 3-Oxoadipyl-CoA + NADH + H+ (R06941, EC 1.1.1.157). Catalysed by 3-hydroxybutyryl-CoA dehydrogenase: LV28_16230, LV28_23785.
9. 3-Oxoadipyl-CoA <=> Succinyl-CoA. Succinyl-CoA + Acetyl-CoA <=> CoA + 3-Oxoadipyl-CoA (R00829, EC 2.3.1.16). Catalysed by acetyl-CoA acyltransferase: LV28_12020, LV28_18355.

Shikimate pathway, phosphoenolpyruvate + erythrose-4P => chorismate (module M00022, partly present):
1. Phosphoenolpyruvate + D-Erythrose 4-phosphate <=> 2-Dehydro-3-deoxy-D-arabino-heptonate 7-phosphate. Phosphoenolpyruvate + D-Erythrose 4-phosphate + H2O <=> 2-Dehydro-3-deoxy-D-arabino-heptonate 7-phosphate + Orthophosphate (R01826, EC 2.5.1.54). Catalysed by 3-deoxy-7-phosphoheptulonate synthase: LV28_09355.
2. 2-Dehydro-3-deoxy-D-arabino-heptonate 7-phosphate <=> 3-Dehydroquinate. 2-Dehydro-3-deoxy-D-arabino-heptonate 7-phosphate <=> 3-Dehydroquinate + Orthophosphate (R03083, EC 4.2.3.4). Catalysed by 3-dehydroquinate synthase: LV28_12705.
3. 3-Dehydroquinate <=> 3-Dehydroshikimate. 3-Dehydroquinate <=> 3-Dehydroshikimate + H2O (R03084, EC 4.2.1.10). Catalysed by 3-dehydroquinate dehydratase II: LV28_11195.
4. 3-Dehydroshikimate <=> Shikimate. Shikimate + NADP+ <=> 3-Dehydroshikimate + NADPH + H+ (R02413, EC 1.1.1.25). Catalysed by shikimate dehydrogenase: aroE (LV28_11155).
5. Shikimate <=> Shikimate 3-phosphate. Reaction R02412. No gene is listed for this step.
6. Shikimate 3-phosphate <=> 5-O-(1-Carboxyvinyl)-3-phosphoshikimate. Phosphoenolpyruvate + Shikimate 3-phosphate <=> Orthophosphate + 5-O-(1-Carboxyvinyl)-3-phosphoshikimate (R03460, EC 2.5.1.19). Catalysed by 3-phosphoshikimate 1-carboxyvinyltransferase: LV28_20870.
7. 5-O-(1-Carboxyvinyl)-3-phosphoshikimate <=> Chorismate. 5-O-(1-Carboxyvinyl)-3-phosphoshikimate <=> Chorismate + Orthophosphate (R01714, EC 4.2.3.5). Catalysed by chorismate synthase: LV28_04475.

Leucine degradation, leucine => acetoacetate + acetyl-CoA (module M00036, partly present):
1. L-Leucine <=> 4-Methyl-2-oxopentanoate. L-Leucine + 2-Oxoglutarate <=> 4-Methyl-2-oxopentanoate + L-Glutamate (R01090, EC 2.6.1.42). Catalysed by branched-chain amino acid aminotransferase: LV28_17465.
2. 4-Methyl-2-oxopentanoate + Enzyme N6-(lipoyl)lysine => [Dihydrolipoyllysine-residue (2-methylpropanoyl)transferase] S-(3-methylbutanoyl)dihydrolipoyllysine. Reaction R07601 then R07602. No gene is listed for this step.
3. [Dihydrolipoyllysine-residue (2-methylpropanoyl)transferase] S-(3-methylbutanoyl)dihydrolipoyllysine <=> 3-Methylbutanoyl-CoA + Enzyme N6-(dihydrolipoyl)lysine. Reaction R04097. No gene is listed for this step.
4. Enzyme N6-(dihydrolipoyl)lysine <=> Enzyme N6-(lipoyl)lysine. Reaction R07618 (LV28_04075, LV28_24425), as in step 6 of module M00009.
5. From the product of step 3: 3-Methylbutanoyl-CoA <=> 3-Methylcrotonyl-CoA. 3-Methylbutanoyl-CoA + FAD <=> 3-Methylcrotonyl-CoA + FADH2 (R04095, EC 1.3.8.4, 1.3.8.7). Catalysed by acyl-CoA dehydrogenase: LV28_23765; isovaleryl-CoA dehydrogenase: LV28_16395.
6. 3-Methylcrotonyl-CoA <=> 3-Methylglutaconyl-CoA. ATP + 3-Methylcrotonyl-CoA + HCO3- <=> ADP + Orthophosphate + 3-Methylglutaconyl-CoA (R04138, EC 6.4.1.4). Catalysed by 3-methylcrotonyl-CoA carboxylase alpha subunit: LV28_16330; 3-methylcrotonyl-CoA carboxylase beta subunit: LV28_16360.
7. 3-Methylglutaconyl-CoA <=> (S)-3-Hydroxy-3-methylglutaryl-CoA. (S)-3-Hydroxy-3-methylglutaryl-CoA <=> 3-Methylglutaconyl-CoA + H2O (R02085, EC 4.2.1.18). Catalysed by methylglutaconyl-CoA hydratase: LV28_16355.
8. (S)-3-Hydroxy-3-methylglutaryl-CoA <=> Acetoacetate. (S)-3-Hydroxy-3-methylglutaryl-CoA <=> Acetyl-CoA + Acetoacetate (R01360, EC 4.1.3.4). Catalysed by hydroxymethylglutaryl-CoA lyase: LV28_16275.

NAD biosynthesis, tryptophan => quinolinate => NAD (module M00912, partly present):
1. L-Tryptophan <=> L-Formylkynurenine. L-Tryptophan + Oxygen <=> L-Formylkynurenine (R00678, EC 1.13.11.11). Catalysed by tryptophan 2,3-dioxygenase: LV28_07455.
2. L-Formylkynurenine <=> L-Kynurenine. L-Formylkynurenine + H2O <=> Formate + L-Kynurenine (R01959, EC 3.5.1.9). Catalysed by arylformamidase: LV28_07445.
3. L-Kynurenine <=> 3-Hydroxy-L-kynurenine. Reaction R01960. No gene is listed for this step.
4. 3-Hydroxy-L-kynurenine <=> 3-Hydroxyanthranilate. Reaction R02668. No gene is listed for this step.
5. 3-Hydroxyanthranilate <=> 2-Amino-3-carboxymuconate semialdehyde. 3-Hydroxyanthranilate + Oxygen <=> 2-Amino-3-carboxymuconate semialdehyde (R02665, EC 1.13.11.6). Catalysed by 3-hydroxyanthranilate 3,4-dioxygenase: LV28_06705.
6. 2-Amino-3-carboxymuconate semialdehyde <=> Quinolinate. Quinolinate + H2O <=> 2-Amino-3-carboxymuconate semialdehyde (R04293). Non-enzymatic.
7. Quinolinate <=> Nicotinate D-ribonucleotide. Reaction R03348 (LV28_08860), as in step 3 of module M00115.
8. Nicotinate D-ribonucleotide <=> Deamino-NAD+. Reaction R03005 (LV28_08430), as in step 4 of module M00115.
9. Deamino-NAD+ <=> NAD+. Reaction R00257 (nadE), as in step 5 of module M00115.

Thiamine biosynthesis, prokaryotes, AIR (+ DXP/glycine) => TMP/TPP (module M00895, partly present):
1. Sulfur-carrier protein <=> Adenylyl-[sulfur-carrier protein]. Reaction R07459. No gene is listed for this step.
2. Adenylyl-[sulfur-carrier protein] <=> Thiocarboxy-[sulfur-carrier protein]. Reaction R07461. No gene is listed for this step.
3. New starting compound: Glycine <=> Iminoglycine. Glycine + Oxygen <=> Iminoglycine + Hydrogen peroxide (R07463, EC 1.4.3.19). Catalysed by glycine oxidase: LV28_12630.
4. 1-Deoxy-D-xylulose 5-phosphate + Iminoglycine + Thiocarboxy-[sulfur-carrier protein] <=> 2-[(2R,5Z)-2-Carboxy-4-methylthiazol-5(2H)-ylidene]ethyl phosphate. 1-Deoxy-D-xylulose 5-phosphate + Iminoglycine + Thiocarboxy-[sulfur-carrier protein] <=> 2-[(2R,5Z)-2-Carboxy-4-methylthiazol-5(2H)-ylidene]ethyl phosphate + Sulfur-carrier protein + 2 H2O (R10247, EC 2.8.1.10). Catalysed by thiazole synthase: LV28_12620.
5. 2-[(2R,5Z)-2-Carboxy-4-methylthiazol-5(2H)-ylidene]ethyl phosphate <=> 2-(2-Carboxy-4-methylthiazol-5-yl)ethyl phosphate. Reaction R09977. No gene is listed for this step.
6. New starting compound: Aminoimidazole ribotide <=> 4-Amino-2-methyl-5-(phosphooxymethyl)pyrimidine. Aminoimidazole ribotide + S-Adenosyl-L-methionine <=> 4-Amino-2-methyl-5-(phosphooxymethyl)pyrimidine + 5'-Deoxyadenosine + L-Methionine + Formate + CO (R03472, EC 4.1.99.17). Catalysed by phosphomethylpyrimidine synthase: LV28_08585.
7. 4-Amino-2-methyl-5-(phosphooxymethyl)pyrimidine <=> 4-Amino-5-hydroxymethyl-2-methylpyrimidine diphosphate. ATP + 4-Amino-2-methyl-5-(phosphooxymethyl)pyrimidine <=> ADP + 4-Amino-5-hydroxymethyl-2-methylpyrimidine diphosphate (R04509, EC 2.7.4.7). Catalysed by hydroxymethylpyrimidine/phosphomethylpyrimidine kinase: LV28_00870, LV28_10585.
8. 4-Amino-5-hydroxymethyl-2-methylpyrimidine diphosphate + 2-(2-Carboxy-4-methylthiazol-5-yl)ethyl phosphate <=> Thiamin monophosphate. 4-Amino-5-hydroxymethyl-2-methylpyrimidine diphosphate + 2-(2-Carboxy-4-methylthiazol-5-yl)ethyl phosphate <=> Thiamin monophosphate + Diphosphate + CO2 (R10712, EC 2.5.1.3). Catalysed by thiamine-phosphate pyrophosphorylase: LV28_24920.
9. Thiamin monophosphate <=> Thiamin diphosphate. ATP + Thiamin monophosphate <=> ADP + Thiamin diphosphate (R00617, EC 2.7.4.16). Catalysed by thiamine-monophosphate kinase: LV28_11110.

Tryptophan metabolism, tryptophan => kynurenine => 2-aminomuconate (module M00038, partly present):
1. L-Tryptophan <=> L-Formylkynurenine. Reaction R00678 (LV28_07455), as in step 1 of module M00912.
2. L-Formylkynurenine <=> L-Kynurenine. Reaction R01959 (LV28_07445), as in step 2 of module M00912.
3. L-Kynurenine <=> 3-Hydroxy-L-kynurenine. Reaction R01960. No gene is listed for this step.
4. 3-Hydroxy-L-kynurenine <=> 3-Hydroxyanthranilate. Reaction R02668. No gene is listed for this step.
5. 3-Hydroxyanthranilate <=> 2-Amino-3-carboxymuconate semialdehyde. Reaction R02665 (LV28_06705), as in step 5 of module M00912.
6. 2-Amino-3-carboxymuconate semialdehyde <=> 2-Aminomuconate semialdehyde. 2-Amino-3-carboxymuconate semialdehyde <=> 2-Aminomuconate semialdehyde + CO2 (R04323, EC 4.1.1.45). Catalysed by aminocarboxymuconate-semialdehyde decarboxylase: LV28_06710.
7. 2-Aminomuconate semialdehyde <=> 2-Aminomuconate. 2-Aminomuconate semialdehyde + NAD+ + H2O <=> 2-Aminomuconate + H+ + NADH (R03889, EC 1.2.1.32). Catalysed by aminomuconate-semialdehyde/2-hydroxymuconate-6-semialdehyde dehydrogenase: LV28_06695, LV28_17435.

Pyridoxal phosphate biosynthesis, erythrose-4P => pyridoxal-P (module M00124, partly present):
1. D-Erythrose 4-phosphate <=> 4-Phospho-D-erythronate. Reaction R01825. No gene is listed for this step.
2. 4-Phospho-D-erythronate <=> 2-Oxo-3-hydroxy-4-phosphobutanoate. Reaction R04210. No gene is listed for this step.
3. 2-Oxo-3-hydroxy-4-phosphobutanoate <=> O-Phospho-4-hydroxy-L-threonine. O-Phospho-4-hydroxy-L-threonine + 2-Oxoglutarate <=> 2-Oxo-3-hydroxy-4-phosphobutanoate + L-Glutamate (R05085, EC 2.6.1.52). Catalysed by phosphoserine aminotransferase: LV28_20855.
4. O-Phospho-4-hydroxy-L-threonine <=> 2-Amino-3-oxo-4-phosphonooxybutyrate. O-Phospho-4-hydroxy-L-threonine + NAD+ <=> 2-Amino-3-oxo-4-phosphonooxybutyrate + NADH + H+ (R05681, EC 1.1.1.262). Catalysed by 4-hydroxythreonine-4-phosphate dehydrogenase: pdxA (LV28_10940).
5. 2-Amino-3-oxo-4-phosphonooxybutyrate <=> 3-Amino-2-oxopropyl phosphate. 2-Amino-3-oxo-4-phosphonooxybutyrate <=> 3-Amino-2-oxopropyl phosphate + CO2 (R07406, EC 1.1.1.262). Catalysed by 4-hydroxythreonine-4-phosphate dehydrogenase: pdxA.
6. 3-Amino-2-oxopropyl phosphate <=> Pyridoxine phosphate. 3-Amino-2-oxopropyl phosphate + 1-Deoxy-D-xylulose 5-phosphate <=> Pyridoxine phosphate + Orthophosphate + 2 H2O (R05838, EC 2.6.99.2). Catalysed by pyridoxine 5-phosphate synthase: LV28_09800.
7. Pyridoxine phosphate <=> Pyridoxal phosphate. Pyridoxine phosphate + Oxygen <=> Hydrogen peroxide + Pyridoxal phosphate (R00278, EC 1.4.3.5). Catalysed by pyridoxamine 5'-phosphate oxidase: LV28_07350.

Pyrimidine degradation, uracil => beta-alanine, thymine => 3-aminoisobutanoate (module M00046, partly present):
1. Uracil <=> 5,6-Dihydrouracil. Reaction R00978 or R00977. No gene is listed for this step.
2. 5,6-Dihydrouracil <=> 3-Ureidopropionate. 5,6-Dihydrouracil + H2O <=> 3-Ureidopropionate (R02269, EC 3.5.2.2). Catalysed by dihydropyrimidinase: LV28_18145, LV28_21875.
3. 3-Ureidopropionate <=> beta-Alanine. 3-Ureidopropionate + H2O <=> beta-Alanine + CO2 + Ammonia (R00905, EC 3.5.1.6). Catalysed by beta-ureidopropionase / N-carbamoyl-L-amino-acid hydrolase: LV28_04995, LV28_14905, LV28_17415, LV28_22735.
4. New starting compound: Thymine <=> (R)-5,6-Dihydrothymine. Reaction R01415 or R11026. No gene is listed for this step.
5. (R)-5,6-Dihydrothymine <=> (R)-3-Ureidoisobutyrate. (R)-5,6-Dihydrothymine + H2O <=> (R)-3-Ureidoisobutyrate (R03055, EC 3.5.2.2). Catalysed by dihydropyrimidinase: LV28_18145, LV28_21875.
6. (R)-3-Ureidoisobutyrate <=> (R)-3-Amino-2-methylpropanoate. (R)-3-Ureidoisobutyrate + H2O <=> (R)-3-Amino-2-methylpropanoate + CO2 + Ammonia (R04666, EC 3.5.1.6). Catalysed by beta-ureidopropionase / N-carbamoyl-L-amino-acid hydrolase: LV28_04995, LV28_14905, LV28_17415, LV28_22735.

Benzoate degradation, cyclohexanecarboxylic acid =>pimeloyl-CoA (module M00540, partly present):
1. Cyclohexane-1-carboxylate <=> Cyclohexane-1-carbonyl-CoA. Cyclohexane-1-carboxylate + CoA + ATP <=> Cyclohexane-1-carbonyl-CoA + AMP + Diphosphate (R05620, EC 6.2.1.-). Catalysed by cyclohexanecarboxylate-CoA ligase: LV28_08140.
2. Cyclohexane-1-carbonyl-CoA <=> Cyclohex-1-ene-1-carbonyl-CoA. Cyclohexane-1-carbonyl-CoA + Acceptor <=> Cyclohex-1-ene-1-carbonyl-CoA + Reduced acceptor (R05619, EC 1.3.-.-). Catalysed by cyclohexanecarboxyl-CoA dehydrogenase: LV28_08145.
3. Cyclohex-1-ene-1-carbonyl-CoA <=> 2-Hydroxycyclohexane-1-carbonyl-CoA. Reaction R05600. No gene is listed for this step.
4. 2-Hydroxycyclohexane-1-carbonyl-CoA <=> 2-Oxocyclohexane-1-carbonyl-CoA. 2-Hydroxycyclohexane-1-carbonyl-CoA + NAD+ <=> 2-Oxocyclohexane-1-carbonyl-CoA + NADH + H+ (R05582, EC 1.1.1.-). Catalysed by 2-hydroxycyclohexanecarboxyl-CoA dehydrogenase: LV28_08155.
5. 2-Oxocyclohexane-1-carbonyl-CoA <=> Pimeloyl-CoA. 2-Oxocyclohexane-1-carbonyl-CoA + H2O <=> Pimeloyl-CoA (R05592, EC 3.1.2.-). Catalysed by 2-ketocyclohexanecarboxyl-CoA hydrolase: LV28_08150.

Proline metabolism (module M00972, partly present):
1. L-Ornithine <=> L-Glutamate 5-semialdehyde. L-Ornithine + 2-Oxoglutarate <=> L-Glutamate 5-semialdehyde + L-Glutamate (R00667, EC 2.6.1.13). Catalysed by ornithine--oxo-acid transaminase: rocD (LV28_08285).
2. L-Glutamate 5-semialdehyde <=> (S)-1-Pyrroline-5-carboxylate. L-Glutamate 5-semialdehyde <=> (S)-1-Pyrroline-5-carboxylate + H2O (R03314). Non-enzymatic.
3. (S)-1-Pyrroline-5-carboxylate <=> L-Proline. L-Proline + NAD+ <=> (S)-1-Pyrroline-5-carboxylate + NADH + H+ (R01248, EC 1.5.1.2). Catalysed by pyrroline-5-carboxylate reductase: LV28_09405. Alternatively: Reaction R01251 (LV28_09405), as in step 4 of module M00015.
4. L-Proline <=> (S)-1-Pyrroline-5-carboxylate. Reaction R01253 (putA), as in step 1 of module M00970.

GABA (gamma-Aminobutyrate) shunt (module M00027, partly present):
1. L-Glutamate <=> 4-Aminobutanoate. Reaction R00261. No gene is listed for this step.
2. 4-Aminobutanoate <=> Succinate semialdehyde. 4-Aminobutanoate + 2-Oxoglutarate <=> Succinate semialdehyde + L-Glutamate (R01648, EC 2.6.1.19). Catalysed by 4-aminobutyrate aminotransferase: LV28_21680.
3. Succinate semialdehyde <=> Succinate. Succinate semialdehyde + NAD+ + H2O <=> Succinate + NADH + H+ (R00713, EC 1.2.1.16). Catalysed by succinate-semialdehyde dehydrogenase / glutarate-semialdehyde dehydrogenase: gabD (LV28_05455), gabD (LV28_07180), LV28_18085, gabD (LV28_20245). Alternatively: Succinate semialdehyde + NADP+ + H2O <=> Succinate + NADPH + H+ (R00714, EC 1.2.1.16, 1.2.1.79). Catalysed by succinate-semialdehyde dehydrogenase / glutarate-semialdehyde dehydrogenase: gabD, LV28_18085.

Methionine degradation (module M00035, partly present):
1. L-Methionine <=> S-Adenosyl-L-methionine. Orthophosphate + Diphosphate + S-Adenosyl-L-methionine <=> ATP + L-Methionine + H2O (R00177, EC 2.5.1.6). Catalysed by S-adenosylmethionine synthetase: LV28_15405.
2. S-Adenosyl-L-methionine <=> S-Adenosyl-L-homocysteine. S-Adenosyl-L-methionine + DNA cytosine <=> S-Adenosyl-L-homocysteine + 5-Methylcytosine in DNA (R04858, EC 2.1.1.37). Catalysed by DNA (cytosine-5)-methyltransferase 1: LV28_12180, LV28_24550.
3. S-Adenosyl-L-homocysteine <=> L-Homocysteine. S-Adenosyl-L-homocysteine + H2O <=> Adenosine + L-Homocysteine (R00192, EC 3.13.2.1). Catalysed by adenosylhomocysteinase: LV28_15670.
4. L-Serine + L-Homocysteine <=> L-Cystathionine. Reaction R01290. No gene is listed for this step.

Polyamine biosynthesis, arginine => agmatine => putrescine => spermidine (module M00133, partly present):
1. L-Arginine <=> Agmatine. L-Arginine <=> Agmatine + CO2 (R00566, EC 4.1.1.19). Catalysed by arginine decarboxylase: LV28_21125.
2. Agmatine <=> Putrescine. Agmatine + H2O <=> Putrescine + Urea (R01157, EC 3.5.3.11). Catalysed by agmatinase: LV28_17610.
3. New starting compound: S-Adenosyl-L-methionine <=> S-Adenosylmethioninamine. Reaction R00178. No gene is listed for this step.
4. S-Adenosylmethioninamine + Putrescine <=> Spermidine. S-Adenosylmethioninamine + Putrescine <=> 5'-Methylthioadenosine + Spermidine (R01920, EC 2.5.1.16). Catalysed by spermidine synthase: LV28_11070.

C1-unit interconversion, prokaryotes (module M00140, partly present):
1. Tetrahydrofolate <=> 5,10-Methylenetetrahydrofolate. Reaction R00945 (glyA), as in step 6 of module M00532.
2. 5,10-Methylenetetrahydrofolate <=> 5,10-Methenyltetrahydrofolate. 5,10-Methylenetetrahydrofolate + NADP+ <=> 5,10-Methenyltetrahydrofolate + NADPH (R01220, EC 1.5.1.5). Catalysed by methylenetetrahydrofolate dehydrogenase (NADP+) / methenyltetrahydrofolate cyclohydrolase: LV28_24395.
3. 5,10-Methenyltetrahydrofolate <=> 10-Formyltetrahydrofolate. 5,10-Methenyltetrahydrofolate + H2O <=> 10-Formyltetrahydrofolate + H+ (R01655, EC 3.5.4.9). Catalysed by methylenetetrahydrofolate dehydrogenase (NADP+) / methenyltetrahydrofolate cyclohydrolase: LV28_24395.
4. 10-Formyltetrahydrofolate <=> Tetrahydrofolate. Reaction R00943. No gene is listed for this step.

Assimilatory sulfate reduction, sulfate => H2S (module M00176, partly present):
1. Sulfate <=> Adenylyl sulfate. ATP + Sulfate <=> Diphosphate + Adenylyl sulfate (R00529, EC 2.7.7.4). Catalysed by sulfate adenylyltransferase subunit 1: LV28_20715; sulfate adenylyltransferase subunit 2: LV28_20710.
2. Adenylyl sulfate <=> 3'-Phosphoadenylyl sulfate. Reaction R00509. No gene is listed for this step.
3. 3'-Phosphoadenylyl sulfate <=> Sulfite. Thioredoxin + 3'-Phosphoadenylyl sulfate <=> Thioredoxin disulfide + Sulfite + Adenosine 3',5'-bisphosphate (R02021, EC 1.8.4.8). Catalysed by phosphoadenosine phosphosulfate reductase: LV28_20705.
4. Sulfite <=> Hydrogen sulfide. Hydrogen sulfide + 3 NADP+ + 3 H2O <=> Sulfite + 3 NADPH + 3 H+ (R00858, EC 1.8.1.2). Catalysed by sulfite reductase (NADPH) flavoprotein alpha-component: LV28_03310, LV28_04090; sulfite reductase (NADPH) hemoprotein beta-component: LV28_04095, LV28_04210.

Isoleucine biosynthesis, pyruvate => 2-oxobutanoate (module M00535, partly present):
1. Pyruvate <=> (R)-2-Methylmalate. Reaction R07399. No gene is listed for this step.
2. (R)-2-Methylmalate <=> 2-Methylmaleate. (R)-2-Methylmalate <=> 2-Methylmaleate + H2O (R03896, EC 4.2.1.35). Catalysed by 3-isopropylmalate/(R)-2-methylmalate dehydratase large subunit: LV28_05770, LV28_06615, LV28_23915; 3-isopropylmalate/(R)-2-methylmalate dehydratase small subunit: LV28_05765, LV28_23925.
3. 2-Methylmaleate <=> D-erythro-3-Methylmalate. 2-Methylmaleate + H2O <=> D-erythro-3-Methylmalate (R03898, EC 4.2.1.35). Catalysed by 3-isopropylmalate/(R)-2-methylmalate dehydratase large subunit: LV28_05770, LV28_06615, LV28_23915; 3-isopropylmalate/(R)-2-methylmalate dehydratase small subunit: LV28_05765, LV28_23925.
4. D-erythro-3-Methylmalate <=> 2-Oxobutanoate. 2-Oxobutanoate + CO2 + NADH + H+ <=> D-erythro-3-Methylmalate + NAD+ (R00994, EC 1.1.1.85). Catalysed by 3-isopropylmalate dehydrogenase: LV28_23930.

Und-P-alpha-L-Ara4N biosynthesis, UDP-Glc => UDP-L-Ara4FN => Und-P-alpha-L-Ara4N (module M00761, partly present):
1. UDP-glucose <=> UDP-glucuronate. UDP-glucose + H2O + 2 NAD+ <=> UDP-glucuronate + 2 NADH + 2 H+ (R00286, EC 1.1.1.22). Catalysed by UDPglucose 6-dehydrogenase: LV28_20910.
2. UDP-glucuronate <=> UDP-L-Ara4O. Reaction R07658. No gene is listed for this step.
3. UDP-L-Ara4O <=> UDP-L-Ara4N. Reaction R07659. No gene is listed for this step.
4. UDP-L-Ara4N <=> UDP-L-Ara4FN. Reaction R07660. No gene is listed for this step.
5. UDP-L-Ara4FN <=> Undecaprenyl phosphate alpha-L-Ara4FN. UDP-L-Ara4FN + di-trans,poly-cis-Undecaprenyl phosphate <=> Undecaprenyl phosphate alpha-L-Ara4FN + UDP (R07661, EC 2.4.2.53). Catalysed by undecaprenyl-phosphate 4-deoxy-4-formamido-L-arabinose transferase: LV28_00715.
6. Undecaprenyl phosphate alpha-L-Ara4FN <=> Undecaprenyl phosphate alpha-L-Ara4N. Undecaprenyl phosphate alpha-L-Ara4FN + H2O <=> Undecaprenyl phosphate alpha-L-Ara4N + Formate (R07662, EC 3.5.1.-). Catalysed by undecaprenyl phosphate-alpha-L-ara4FN deformylase: LV28_00705.

Ectoine degradation, ectoine => aspartate (module M00919, partly present):
1. Ectoine <=> N(alpha)-Acetyl-L-2,4-diaminobutyrate. Reaction R09800. No gene is listed for this step.
2. N(alpha)-Acetyl-L-2,4-diaminobutyrate <=> L-2,4-Diaminobutanoate. N(alpha)-Acetyl-L-2,4-diaminobutyrate + H2O <=> L-2,4-Diaminobutanoate + Acetate (R09801, EC 3.5.1.125). Catalysed by N2-acetyl-L-2,4-diaminobutanoate deacetylase: LV28_05480.
3. L-2,4-Diaminobutanoate <=> L-Aspartate 4-semialdehyde. L-Glutamate + L-Aspartate 4-semialdehyde <=> 2-Oxoglutarate + L-2,4-Diaminobutanoate (R06977, EC 2.6.1.76). Catalysed by L-2,4-diaminobutyrate transaminase: LV28_05465.
4. L-Aspartate 4-semialdehyde <=> L-Aspartate. L-Aspartate 4-semialdehyde + NAD+ + H2O <=> L-Aspartate + NADH + H+ (R09805, EC 1.2.1.-). Catalysed by aspartate-semialdehyde dehydrogenase: LV28_05470.

Thiamine salvage pathway, HMP/HET => TMP (module M00899, partly present):
1. 5-(2-Hydroxyethyl)-4-methylthiazole <=> 4-Methyl-5-(2-phosphooxyethyl)thiazole. Reaction R04448. No gene is listed for this step.
2. New starting compound: 4-Amino-5-hydroxymethyl-2-methylpyrimidine <=> 4-Amino-2-methyl-5-(phosphooxymethyl)pyrimidine. ATP + 4-Amino-5-hydroxymethyl-2-methylpyrimidine <=> ADP + 4-Amino-2-methyl-5-(phosphooxymethyl)pyrimidine (R03471, EC 2.7.1.49). Catalysed by hydroxymethylpyrimidine/phosphomethylpyrimidine kinase: LV28_00870, LV28_10585.
3. 4-Amino-2-methyl-5-(phosphooxymethyl)pyrimidine <=> 4-Amino-5-hydroxymethyl-2-methylpyrimidine diphosphate. Reaction R04509 (LV28_00870, LV28_10585), as in step 7 of module M00895.
4. 4-Amino-5-hydroxymethyl-2-methylpyrimidine diphosphate + 4-Methyl-5-(2-phosphooxyethyl)thiazole <=> Thiamin monophosphate. 4-Amino-5-hydroxymethyl-2-methylpyrimidine diphosphate + 4-Methyl-5-(2-phosphooxyethyl)thiazole <=> Diphosphate + Thiamin monophosphate (R03223, EC 2.5.1.3). Catalysed by thiamine-phosphate pyrophosphorylase: LV28_24920.

Dimethylsulfoniopropionate (DMSP) degradation, demethylation pathway, DMSP => methanethiol (module M00990, partly present):
1. S,S-Dimethyl-beta-propiothetin <=> 3-(Methylthio)propanoate. Reaction R10333. No gene is listed for this step.
2. 3-(Methylthio)propanoate <=> 3-(Methylthio)propanoyl-CoA. ATP + 3-(Methylthio)propanoate + CoA <=> AMP + Diphosphate + 3-(Methylthio)propanoyl-CoA (R10820, EC 6.2.1.44). Catalysed by 3-(methylthio)propionyl---CoA ligase: LV28_03410.
3. 3-(Methylthio)propanoyl-CoA <=> 3-(Methylthio)acryloyl-CoA. 3-(Methylthio)propanoyl-CoA + Acceptor <=> 3-(Methylthio)acryloyl-CoA + Reduced acceptor (R11130, EC 1.3.99.41). Catalysed by 3-(methylsulfanyl)propanoyl-CoA dehydrogenase: LV28_18345, LV28_20970.
4. 3-(Methylthio)acryloyl-CoA <=> Methanethiol + Acetaldehyde. 3-(Methylthio)acryloyl-CoA + 2 H2O <=> Acetaldehyde + Methanethiol + CoA + CO2 (R10936, EC 4.2.1.155). Catalysed by (methylthio)acryloyl-CoA hydratase: LV28_02900.

C10-C20 isoprenoid biosynthesis, bacteria (module M00364, partly present):
1. Dimethylallyl diphosphate + Isopentenyl diphosphate <=> Geranyl diphosphate. Dimethylallyl diphosphate + Isopentenyl diphosphate <=> Diphosphate + Geranyl diphosphate (R01658, EC 2.5.1.1). Catalysed by farnesyl diphosphate synthase: LV28_05605.
2. Geranyl diphosphate + Isopentenyl diphosphate <=> trans,trans-Farnesyl diphosphate. Geranyl diphosphate + Isopentenyl diphosphate <=> Diphosphate + trans,trans-Farnesyl diphosphate (R02003, EC 2.5.1.10). Catalysed by farnesyl diphosphate synthase: LV28_05605.
3. trans,trans-Farnesyl diphosphate + Isopentenyl diphosphate <=> Geranylgeranyl diphosphate. Reaction R02061. No gene is listed for this step.

Galactose degradation, Leloir pathway, galactose => alpha-D-glucose-1P (module M00632, partly present):
1. D-Galactose <=> alpha-D-Galactose (R10619, EC 5.1.3.3). Catalysed by aldose 1-epimerase: LV28_11245.
2. alpha-D-Galactose <=> alpha-D-Galactose 1-phosphate. Reaction R01092. No gene is listed for this step.
3. alpha-D-Galactose 1-phosphate + UDP-glucose <=> UDP-alpha-D-galactose + D-Glucose 1-phosphate. Reaction R00955. No gene is listed for this step.
4. UDP-alpha-D-galactose <=> UDP-glucose. UDP-glucose <=> UDP-alpha-D-galactose (R00291, EC 5.1.3.2). Catalysed by UDP-glucose 4-epimerase: LV28_11935, LV28_12115.

GDP-DDmanHep biosynthesis, sedoheptulose-7P => GDP-DDmanHep (module M01028, partly present):
1. Sedoheptulose 7-phosphate <=> D-glycero-alpha-D-manno-Heptose 7-phosphate (R09769, EC 5.3.1.28). Catalysed by D-sedoheptulose 7-phosphate isomerase: LV28_13600.
2. D-glycero-alpha-D-manno-Heptose 7-phosphate <=> D-glycero-alpha-D-manno-Heptose 1,7-bisphosphate. Reaction R09770. No gene is listed for this step.
3. D-glycero-alpha-D-manno-Heptose 1,7-bisphosphate <=> D-glycero-alpha-D-manno-Heptose 1-phosphate. D-glycero-alpha-D-manno-Heptose 1,7-bisphosphate + H2O <=> D-glycero-alpha-D-manno-Heptose 1-phosphate + Orthophosphate (R09771, EC 3.1.3.83). Catalysed by D-glycero-D-manno-heptose 1,7-bisphosphate phosphatase: LV28_10905.
4. D-glycero-alpha-D-manno-Heptose 1-phosphate <=> GDP-D-glycero-alpha-D-manno-heptose. Reaction R09772. No gene is listed for this step.

Further reactions:
- (25R)-3alpha,7alpha,12alpha-Trihydroxy-5beta-cholestan-26-oyl-CoA <=> (25S)-3alpha,7alpha,12alpha-Trihydroxy-5beta-cholestan-26-oyl-CoA (R08734, EC 5.1.99.4). Catalysed by alpha-methylacyl-CoA racemase: LV28_23105.
- (25R)-3alpha,7alpha-Dihydroxy-5beta-cholestanoyl-CoA <=> (25S)-3alpha,7alpha-Dihydroxy-5beta-cholestanoyl-CoA (R08739, EC 5.1.99.4). Catalysed by alpha-methylacyl-CoA racemase: LV28_23105.
- 3-Oxopropanoate <=> 3-Hydroxypropanoate. 3-Hydroxypropanoate + NADP+ <=> 3-Oxopropanoate + NADPH + H+ (R09289, EC 1.1.1.-). Catalysed by 3-hydroxypropanoate dehydrogenase: LV28_23305.
- 3-Hydroxypropionyl-CoA <=> Propenoyl-CoA. 3-Hydroxypropionyl-CoA <=> Propenoyl-CoA + H2O (R03045, EC 4.2.1.17). Catalysed by enoyl-CoA hydratase: LV28_11565.
- Propenoyl-CoA <=> Propanoyl-CoA. Propanoyl-CoA + NADP+ <=> Propenoyl-CoA + NADPH + H+ (R00919, EC 1.3.1.-). Catalysed by acrylyl-CoA reductase (NADPH): LV28_01525.
- 3-Oxo-OPC8-CoA <=> OPC6-CoA. OPC6-CoA + Acetyl-CoA <=> CoA + 3-Oxo-OPC8-CoA (R07891, EC 2.3.1.16). Catalysed by acetyl-CoA acyltransferase: LV28_12020, LV28_18355.
